# Fluorobenzoate degradation - Chromobacterium sp. Rain0013
KEGG pathway chru00364
Organism: Chromobacterium sp. Rain0013 (Prokaryotes > Bacteria > Betaproteobacteria > Chromobacterium)
The steps and any description are KEGG's general ones. This genome's genes are matched to them by orthology.
Only part of this genome's gene assignments is listed here.
Class: Metabolism > Xenobiotics biodegradation and metabolism

Reactions:
- 3-Fluorocatechol => 2-Fluoro-cis,cis-muconate. 3-Fluorocatechol + Oxygen <=> 2-Fluoro-cis,cis-muconate (R08114, EC 1.13.11.1). Catalysed by catechol 1,2-dioxygenase: catA (DXT74_14700).
- 4-Fluorocatechol => 3-Fluoro-cis,cis-muconate. 4-Fluorocatechol + Oxygen <=> 3-Fluoro-cis,cis-muconate (R08115, EC 1.13.11.1). Catalysed by catechol 1,2-dioxygenase: catA.
